One subsystem of The Consensus Genome-Scale Metabolic Model of Yeast (hongzhonglu/digital_cell_course), a genome-scale metabolic model of Saccharomyces cerevisiae S288C: 29 reactions and 3 genes.

reaction | equation | compartment | EC | gene rule | PMID
ADP/ATP transporter | ADP [peroxisome] + ATP [cytoplasm] + H+ [peroxisome] -> ADP [cytoplasm] + ATP [peroxisome] + H+ [cytoplasm] | several | - | ANT1 | -
AMP/ATP transporter | AMP [peroxisome] + ATP [cytoplasm] + H+ [peroxisome] -> AMP [cytoplasm] + ATP [peroxisome] + H+ [cytoplasm] | several | - | ANT1 | -
octadecanoate (n-C18:0) transport | stearate [cytoplasm] <-> stearate [peroxisome] | several | - | PXA2 and PXA1 | 8993619
4-hydroxy-2-oxoglutarate transport | 4-hydroxy-2-oxoglutarate [cytoplasm] <-> 4-hydroxy-2-oxoglutarate [peroxisome] | several | - | - | -
acetylcarnitine transport | O-acetylcarnitine [peroxisome] -> O-acetylcarnitine [cytoplasm] | several | - | - | -
AKG transporter, peroxisome | 2-oxoglutarate [cytoplasm] <-> 2-oxoglutarate [peroxisome] | several | - | - | -
aspartate-glutamate transporter | L-aspartate [cytoplasm] + L-glutamate [peroxisome] <-> L-aspartate [peroxisome] + L-glutamate [cytoplasm] | several | - | - | -
carnitine transport | (R)-carnitine [cytoplasm] -> (R)-carnitine [peroxisome] | several | - | - | -
carnitine-acetylcarnitine carrier | (R)-carnitine [cytoplasm] + O-acetylcarnitine [peroxisome] -> (R)-carnitine [peroxisome] + O-acetylcarnitine [cytoplasm] | several | - | - | -
CO2 transport | CO2 [cytoplasm] <-> CO2 [peroxisome] | several | - | - | -
coenzyme A transport | CoA [peroxisome] <-> CoA [cytoplasm] | several | - | - | -
diphosphate transport | diphosphate [cytoplasm] <-> diphosphate [peroxisome] | several | - | - | -
fatty acid transport | octanoate [cytoplasm] <-> octanoate [peroxisome] | several | - | - | -
glyoxylate transport | glyoxylate [cytoplasm] <-> glyoxylate [peroxisome] | several | - | - | -
H+ diffusion | H+ [cytoplasm] <-> H+ [peroxisome] | several | - | - | -
L-erythro-4-hydroxyglutamate transport | erythro-4-hydroxy-L-glutamic acid [cytoplasm] <-> erythro-4-hydroxy-L-glutamic acid [peroxisome] | several | - | - | -
NMN transport | NMN [cytoplasm] <-> NMN [peroxisome] | several | - | - | -
O2 transport | oxygen [cytoplasm] <-> oxygen [peroxisome] | several | - | - | -
oxidized thioredoxin transport | TRX1 disulphide [cytoplasm] <-> TRX1 disulphide [peroxisome] | several | - | - | -
reduced thioredoxin transport | TRX1 [cytoplasm] <-> TRX1 [peroxisome] | several | - | - | -
tyrosine transport | L-tyrosine [cytoplasm] <-> L-tyrosine [peroxisome] | several | - | - | -
water diffusion | H2O [cytoplasm] <-> H2O [peroxisome] | several | - | - | -
butyrate (n-C4:0) transport, cytoplasm-peroxisome | butyrate [cytoplasm] <-> butyrate [peroxisome] | several | - | - | -
hexanoate (n-C6:0) transport, cytoplasm-peroxisome | hexanoate [cytoplasm] <-> hexanoate [peroxisome] | several | - | - | -
3-(4-hydroxyphenyl)pyruvate transport | 3-(4-hydroxyphenyl)pyruvate [cytoplasm] + H+ [cytoplasm] <-> 3-(4-hydroxyphenyl)pyruvate [peroxisome] + H+ [peroxisome] | several | - | - | -
propionate transport, cytosol | propionate [peroxisome] <-> propionate [cytoplasm] | several | - | - | -
citrate/isocitrate antiport | citrate [cytoplasm] + isocitrate [peroxisome] <-> citrate [peroxisome] + isocitrate [cytoplasm] | several | - | - | -
citrate/malate antiport | (S)-malate [cytoplasm] + citrate [peroxisome] <-> (S)-malate [peroxisome] + citrate [cytoplasm] | several | - | - | -
malate/oxaloacetate shuttle | (S)-malate [peroxisome] + oxaloacetate [cytoplasm] <-> (S)-malate [cytoplasm] + oxaloacetate [peroxisome] | several | - | - | -

Genes: ANT1, PXA2, PXA1

Subsystem: Transport [c, p]